Staphylococcus_haemolyticus (RamanLab/Metabolic-Modelling-of-the-ISS-Microbiome): Pantothenate and CoA biosynthesis
Organism: Staphylococcus haemolyticus
11 reactions and 8 genes.
The model file names no subsystems; reactions are grouped by the subsystem or pathway that their identifiers have in BiGG, VMH, KEGG or MetaCyc, so a group may be only a fragment of its pathway.

1. ATP:pantothenate 4'-phosphotransferase (rxn12510_c0), EC 2.7.1.33
   ATP + PAN <-> ADP + H+ + 4-phosphopantothenate  (cytosol)
   Genes: AV904_RS08230

2. (R)-4'-Phosphopantothenate:L-cysteine ligase (rxn09177_c0), EC 6.3.2.5
   CTP + L-Cysteine + 4-phosphopantothenate -> PPi + CMP + 2 H+ + (R)-4'-Phosphopantothenoyl-L-cysteine  (cytosol)
   Genes: AV904_RS04190

3. N-[(R)-4'-Phosphopantothenoyl]-L-cysteine carboxy-lyase (rxn02341_c0), EC 4.1.1.36
   H+ + (R)-4'-Phosphopantothenoyl-L-cysteine -> CO2 + Phosphopantetheine  (cytosol)
   Genes: AV904_RS04190

4. ATP:pantetheine-4'-phosphate adenylyltransferase (rxn02175_c0), EC 2.7.7.3
   ATP + Phosphopantetheine <-> PPi + Dephospho-CoA  (cytosol)
   Genes: AV904_RS03900

5. ATP:dephospho-CoA 3'-phosphotransferase (rxn00100_c0), EC 2.7.1.24
   ATP + Dephospho-CoA -> ADP + CoA + H+  (cytosol)
   Genes: AV904_RS06495

6. (R)-4'-Phosphopantothenate:L-cysteine ligase (rxn12512_c0), EC 6.3.2.51, 6.3.2.5
   ATP + L-Cysteine + 4-phosphopantothenate -> PPi + AMP + 2 H+ + (R)-4'-Phosphopantothenoyl-L-cysteine  (cytosol)
   Genes: AV904_RS04190

7. (R)-Pantoate:NADP+ 2-oxidoreductase (rxn01790_c0), EC 1.1.1.169
   NADP + Pantoate <-> NADPH + H+ + 2-Dehydropantoate  (cytosol)
   Genes: AV904_RS11635 and AV904_RS09630

8. 5,10-Methylenetetrahydrofolate:3-methyl-2-oxobutanoate hydroxymethyltransferase (rxn00912_c0), EC 2.1.2.11
   H2O + 3-Methyl-2-oxobutanoate + 5-10-Methylenetetrahydrofolate <-> Tetrahydrofolate + 2-Dehydropantoate  (cytosol)
   Genes: AV904_RS11630

9. CoA:apo-[acyl-carrier-protein] pantetheinephosphotransferase (rxn06023_c0), EC 2.7.8.-, 2.7.8.7
   CoA + apo-ACP -> Adenosine 3-5-bisphosphate + ACP  (cytosol)

10. 2,3-Dihydroxy-3-methylbutanoate:NADP+ oxidoreductase (isomerizing) (rxn02186_c0), EC 1.1.1.86
   H+ + ALCTT + NADPH -> 2,3-Dihydroxy-isovalerate + NADP  (cytosol)

11. 2,3-Dihydroxy-3-methylbutanoate hydro-lyase (rxn00898_c0), EC 4.2.1.9
   2,3-Dihydroxy-isovalerate -> H2O + 3-Methyl-2-oxobutanoate  (cytosol)
   Genes: AV904_RS07840

Genes: AV904_RS04190, AV904_RS07840, AV904_RS06495, AV904_RS03900, AV904_RS08230, AV904_RS11635, AV904_RS09630, AV904_RS11630